# Metabolic pathways - Bordetella parapertussis 12822 (part 6 of 7)
KEGG pathway bpa01100
Organism: Bordetella parapertussis 12822 (Prokaryotes > Bacteria > Betaproteobacteria > Bordetella)
Projected from a reference pathway through KEGG orthologs, so not all of it need apply to this organism.

## Further reactions
  D-Alanine <=> D-Alanyl-D-alanine. ATP + 2 D-Alanine <=> ADP + Orthophosphate + D-Alanyl-D-alanine (R01150, EC 6.3.2.4). Catalysed by D-alanine-D-alanine ligase: ddlB (BPP3750).
  D-Alanine <=> O-D-Alanyl-poly(ribitol phosphate). ATP + D-Alanine + Poly(ribitol phosphate) <=> AMP + Diphosphate + O-D-Alanyl-poly(ribitol phosphate) (R02718, EC 6.1.1.13). Catalysed by D-alanine--poly(phosphoribitol) ligase subunit 1: dltA (BPP3907); D-alanine--poly(phosphoribitol) ligase subunit 2: BPP3911.
  Pyruvate <=> D-Alanine. D-Amino acid + Pyruvate <=> 2-Oxo acid + D-Alanine (R01344, EC 2.6.1.21). Catalysed by D-alanine transaminase: BPP0330.
  Pyruvate <=> Mercaptopyruvate. Mercaptopyruvate + Thioredoxin <=> Hydrogen sulfide + Pyruvate + Thioredoxin disulfide (R03105, EC 2.8.1.2). Catalysed by thiosulfate/3-mercaptopyruvate sulfurtransferase: BPP2448.
  Pyruvate <=> Acetate. Pyruvate + Ubiquinone + H2O <=> Acetate + Ubiquinol + CO2 (R03145, EC 1.2.5.1). Catalysed by pyruvate dehydrogenase (quinone): BPP2652.
  3-Sulfinylpyruvate <=> 3-Sulfino-L-alanine. 3-Sulfino-L-alanine + 2-Oxoglutarate <=> 3-Sulfinylpyruvate + L-Glutamate (R02619, EC 2.6.1.1). Catalysed by aspartate aminotransferase: aatB, aspC, BPP3169.
  L-Cysteine + [Enzyme]-cysteine <=> [Enzyme]-S-sulfanylcysteine. [Enzyme]-cysteine + L-Cysteine <=> [Enzyme]-S-sulfanylcysteine + L-Alanine (R07460, EC 2.8.1.7). Catalysed by cysteine desulfurase: iscS (BPP2028).
  Taurine <=> Sulfoacetaldehyde. Taurine + Pyruvate <=> Sulfoacetaldehyde + L-Alanine (R05652, EC 2.6.1.77). Catalysed by taurine-pyruvate aminotransferase: BPP3675.
  Mercaptopyruvate <=> L-Cysteine. L-Cysteine + 2-Oxoglutarate <=> Mercaptopyruvate + Glutamate (R00896, EC 2.6.1.1). Catalysed by aspartate aminotransferase: aatB, aspC, BPP3169.
  Phosphoenolpyruvate <=> Pyruvate. Nucleoside triphosphate + Pyruvate <=> NDP + Phosphoenolpyruvate (R02320, EC 2.7.1.40). Catalysed by pyruvate kinase: pykA.
  Oxaloacetate <=> Pyruvate. Oxaloacetate + 2 Sodium cation <=> Pyruvate + CO2 + 2 Sodium cation (R12212, EC 7.2.4.2). Catalysed by oxaloacetate decarboxylase (Na+ extruding) subunit alpha: BPP2170.
  2-Oxoglutarate <=> Succinyl-CoA. 2-Oxoglutarate + CoA + NAD+ <=> Succinyl-CoA + CO2 + NADH + H+ (R08549, EC 1.2.1.105). Catalysed by 2-oxoglutarate dehydrogenase E1 component: odhA; dihydrolipoyl dehydrogenase: lpdA, BPP3047, odhL; 2-oxoglutarate dehydrogenase E2 component (dihydrolipoamide succinyltransferase): odhB.
  (3S)-Citramalyl-CoA <=> Itaconyl-CoA. (3S)-Citramalyl-CoA <=> Itaconyl-CoA + H2O (R02491, EC 4.2.1.56). Catalysed by itaconyl-CoA hydratase: BPP0463; itaconyl-CoA hydratase / mesaconyl-C4 CoA hydratase: BPP3645.
  Succinate semialdehyde <=> 2,4-Dihydroxyhept-2-enedioate. Succinate semialdehyde + Pyruvate <=> 2,4-Dihydroxyhept-2-enedioate (R01647, EC 4.1.2.52). Catalysed by 4-hydroxy-2-oxoheptanedioate aldolase: BPP3523.
  4-Hydroxybutanoic acid <=> Succinate semialdehyde. 4-Hydroxybutanoic acid + NAD+ <=> Succinate semialdehyde + NADH + H+ (R01644, EC 1.1.1.61). Catalysed by 4-hydroxybutyrate dehydrogenase: gbd (BPP2084).
  2-Hydroxy-2,4-pentadienoate <=> 2-Hydroxy-6-oxoocta-2,4,7-trienoate. 2-Hydroxy-6-oxoocta-2,4,7-trienoate + H2O <=> 2-Hydroxy-2,4-pentadienoate + Acrylic acid (R05362, EC 3.7.1.9). Catalysed by 2-hydroxymuconate-semialdehyde hydrolase: BPP3695.
  2-Methylpropanoyl-CoA <=> 2-Methylprop-2-enoyl-CoA. 2-Methylpropanoyl-CoA + Acceptor <=> 2-Methylprop-2-enoyl-CoA + Reduced acceptor (R02661, EC 1.3.8.7). Catalysed by acyl-CoA dehydrogenase: BPP2810.
  2-Methylprop-2-enoyl-CoA <=> (S)-3-Hydroxyisobutyryl-CoA. 2-Methylprop-2-enoyl-CoA + H2O <=> (S)-3-Hydroxyisobutyryl-CoA (R04224, EC 4.2.1.17). Catalysed by enoyl-CoA hydratase: BPP4144; 3-hydroxyacyl-CoA dehydrogenase / enoyl-CoA hydratase / 3-hydroxybutyryl-CoA epimerase: BPP2343.
  (S)-3-Hydroxyisobutyrate <=> (S)-Methylmalonate semialdehyde. (S)-3-Hydroxyisobutyrate + NAD+ <=> (S)-Methylmalonate semialdehyde + NADH + H+ (R05066, EC 1.1.1.31). Catalysed by 3-hydroxyisobutyrate dehydrogenase: mmsB (BPP1554).
  (S)-Methylmalonate semialdehyde <=> Propanoyl-CoA. (S)-Methylmalonate semialdehyde + CoA + NAD+ <=> Propanoyl-CoA + CO2 + NADH + H+ (R00935, EC 1.2.1.27). Catalysed by malonate-semialdehyde dehydrogenase (acetylating) / methylmalonate-semialdehyde dehydrogenase: mmsA, BPP2970, BPP3281.
  (S)-Methylmalonate semialdehyde <=> Methylmalonate. (S)-Methylmalonate semialdehyde + NAD+ + H2O <=> Methylmalonate + NADH + H+ (R03869, EC 1.2.1.3). Catalysed by aldehyde dehydrogenase (NAD+): BPP4379.
  (S)-Methylmalonate semialdehyde <=> L-3-Aminoisobutanoate. L-Alanine + (S)-Methylmalonate semialdehyde <=> Pyruvate + L-3-Aminoisobutanoate (R04187, EC 2.6.1.18). Catalysed by beta-alanine--pyruvate transaminase: BPP0784.
  (S)-Methylmalonate semialdehyde <=> L-3-Aminoisobutanoate. L-3-Aminoisobutanoate + 2-Oxoglutarate <=> (S)-Methylmalonate semialdehyde + L-Glutamate (R04188, EC 2.6.1.22). Catalysed by 4-aminobutyrate aminotransferase / (S)-3-amino-2-methylpropionate transaminase / 5-aminovalerate transaminase: BPP2431.
  D-Phenylalanine <=> Phenylpyruvate. D-Phenylalanine + H2O + Quinone <=> Phenylpyruvate + Ammonia + Hydroquinone (R01374, EC 1.4.5.1). Catalysed by D-amino-acid dehydrogenase: dadA (BPP1901), dadA3 (BPP2721), dadA (BPP3086), BPP3738.
  Phenylpyruvate <=> 2-Hydroxyphenylacetate. Phenylpyruvate + Oxygen <=> 2-Hydroxyphenylacetate + CO2 (R01372, EC 1.13.11.27). Catalysed by 4-hydroxyphenylpyruvate dioxygenase: bllY.
  D-Phenylalanine <=> Phenylpyruvate. D-Phenylalanine + 2-Oxoglutarate <=> Phenylpyruvate + D-Glutamate (R01582, EC 2.6.1.21). Catalysed by D-alanine transaminase: BPP0330.
  3-Fumarylpyruvate <=> Fumarate + Pyruvate. 3-Fumarylpyruvate + H2O <=> Fumarate + Pyruvate (R01085, EC 3.7.1.20). Catalysed by fumarylpyruvate hydrolase: BPP2647.
  Itaconate <=> Itaconyl-CoA. ATP + Itaconate + CoA <=> ADP + Orthophosphate + Itaconyl-CoA (R02404, EC 6.2.1.5). Catalysed by succinyl-CoA synthetase alpha subunit: sucD; succinyl-CoA synthetase beta subunit: sucC.
  GTP <=> Guanosine 3'-diphosphate 5'-triphosphate. ATP + GTP <=> AMP + Guanosine 3'-diphosphate 5'-triphosphate (R00429, EC 2.7.6.5). Catalysed by GTP diphosphokinase / guanosine-3',5'-bis(diphosphate) 3'-diphosphatase: spoT (BPP3007).
  Guanosine 3'-diphosphate 5'-triphosphate <=> Guanosine 3',5'-bis(diphosphate). Guanosine 3'-diphosphate 5'-triphosphate + H2O <=> Guanosine 3',5'-bis(diphosphate) + Orthophosphate (R03409, EC 3.6.1.11, 3.6.1.40). Catalysed by exopolyphosphatase / guanosine-5'-triphosphate,3'-diphosphate pyrophosphatase: ppx (BPP2071).
  Guanosine 3',5'-bis(diphosphate) <=> GDP. Guanosine 3',5'-bis(diphosphate) + H2O <=> GDP + Diphosphate (R00336, EC 3.1.7.2). Catalysed by GTP diphosphokinase / guanosine-3',5'-bis(diphosphate) 3'-diphosphatase: spoT.
  GDP <=> GTP. GTP + Pyruvate <=> GDP + Phosphoenolpyruvate (R00430, EC 2.7.1.40). Catalysed by pyruvate kinase: pykA.
  Xanthosine 5'-phosphate <=> Xanthosine. Xanthosine 5'-phosphate + H2O <=> Xanthosine + Orthophosphate (R02719, EC 3.1.3.5). Catalysed by 5'-nucleotidase: BPP0431; 5'/3'-nucleotidase: surE.
  dGTP <=> dGMP. dGTP + H2O <=> dGMP + Diphosphate (R01855, EC 3.6.1.-). Catalysed by XTP/dITP diphosphohydrolase: BPP2990.
  dGTP <=> Deoxyguanosine. dGTP + H2O <=> Deoxyguanosine + Triphosphate (R01856, EC 3.1.5.1). Catalysed by dGTPase: BPP0073.
  Deoxyguanosine <=> dGMP. dGMP + H2O <=> Deoxyguanosine + Orthophosphate (R01968, EC 3.1.3.5). Catalysed by 5'-nucleotidase: BPP0431; 5'/3'-nucleotidase: surE.
  Dihydrofolate <=> Folate. Dihydrofolate + NAD+ <=> Folate + NADH + H+ (R02235, EC 1.5.1.3). Catalysed by dihydrofolate reductase: folA.
  Folate <=> Tetrahydrofolate. Tetrahydrofolate + 2 NAD+ <=> Folate + 2 NADH + 2 H+ (R00937, EC 1.5.1.3). Catalysed by dihydrofolate reductase: folA.
  Tetrahydrofolate <=> 10-Formyltetrahydrofolate. 10-Formyltetrahydrofolate + H2O <=> Formate + Tetrahydrofolate (R00944, EC 3.5.1.10). Catalysed by formyltetrahydrofolate deformylase: purU (BPP3501), BPP3610.
  Folinic acid <=> 5,10-Methenyltetrahydrofolate. ATP + Folinic acid + H+ <=> ADP + Orthophosphate + 5,10-Methenyltetrahydrofolate (R02301, EC 6.3.3.2). Catalysed by 5-formyltetrahydrofolate cyclo-ligase: BPP0201.
  Tetrahydrofolate <=> 10-Formyltetrahydrofolate. L-Methionyl-tRNA + 10-Formyltetrahydrofolate <=> Tetrahydrofolate + N-Formylmethionyl-tRNA (R03940, EC 2.1.2.9). Catalysed by methionyl-tRNA formyltransferase: wbmU (BPP0124), wbmR (BPP0127), wbmQ (BPP0128), fmt (BPP0244).
  Tetrahydrofolate <=> 5,10-Methenyltetrahydrofolate. 5'-Phosphoribosylglycinamide + 5,10-Methenyltetrahydrofolate + H2O <=> 5'-Phosphoribosyl-N-formylglycinamide + Tetrahydrofolate (R04326, EC 2.1.2.2). Catalysed by phosphoribosylglycinamide formyltransferase 1: purN.
  Folate <=> Tetrahydrofolate. Tetrahydrofolate + 2 NADP+ <=> Folate + 2 NADPH + 2 H+ (R00940, EC 1.5.1.3). Catalysed by dihydrofolate reductase: folA.
  Dihydrofolate <=> Folate. Dihydrofolate + NADP+ <=> Folate + NADPH + H+ (R02236, EC 1.5.1.3). Catalysed by dihydrofolate reductase: folA.
  L-Methionine <=> Methanethiol. O-Acetyl-L-homoserine + Methanethiol <=> L-Methionine + Acetate (R00651, EC 2.5.1.49). Catalysed by O-acetylhomoserine (thiol)-lyase: BPP2532.
  Thiosulfate <=> Sulfite. Thiosulfate + Cyanide ion <=> Sulfite + Thiocyanate (R01931, EC 2.8.1.1). Catalysed by thiosulfate/3-mercaptopyruvate sulfurtransferase: BPP2448.
  P1,P4-Bis(5'-adenosyl)tetraphosphate <=> ADP. P1,P4-Bis(5'-adenosyl)tetraphosphate + H2O <=> 2 ADP (R00125, EC 3.6.1.41). Catalysed by bis(5'-nucleosyl)-tetraphosphatase (symmetrical): apaH (BPP3927).
  AMP <=> Adenine. AMP + H2O <=> Adenine + D-Ribose 5-phosphate (R00182, EC 3.2.2.4). Catalysed by AMP nucleosidase: amn (BPP3000).
  AMP <=> Adenosine. ATP + Adenosine <=> ADP + AMP (R00185, EC 2.7.1.20). Catalysed by adenosine kinase: BPP3913.
  Adenosine <=> Adenine. Adenosine + Orthophosphate <=> Adenine + alpha-D-Ribose 1-phosphate (R01561, EC 2.4.2.1). Catalysed by purine-nucleoside/S-methyl-5'-thioadenosine phosphorylase / adenosine deaminase: BPP3197.
  AMP <=> Adenine. AMP + Diphosphate <=> Adenine + 5-Phospho-alpha-D-ribose 1-diphosphate (R00190, EC 2.4.2.7). Catalysed by adenine phosphoribosyltransferase: apt (BPP4020).
  dATP <=> dADP. dATP + Pyruvate <=> dADP + Phosphoenolpyruvate (R01138, EC 2.7.1.40). Catalysed by pyruvate kinase: pykA.
  dADP <=> dAMP. ATP + dAMP <=> ADP + dADP (R01547, EC 2.7.4.3). Catalysed by adenylate kinase: adK.
  dAMP <=> Deoxyadenosine. dAMP + H2O <=> Deoxyadenosine + Orthophosphate (R02088, EC 3.1.3.5). Catalysed by 5'-nucleotidase: BPP0431; 5'/3'-nucleotidase: surE.
  Methanesulfonic acid <=> Sulfite. Methanesulfonic acid + NADH + H+ + Oxygen <=> Formaldehyde + NAD+ + Sulfite + H2O (R09513, EC 1.14.13.111). Catalysed by toluene monooxygenase electron transfer component: BPP0517; methanesulfonate monooxygenase subunit beta: BPP0513.
  Methanesulfonic acid <=> Sulfite. Methanesulfonic acid + Reduced FMN + Oxygen <=> FMN + Sulfite + H2O + Formaldehyde (R10206, EC 1.14.14.34, 1.14.14.5). Catalysed by FMN reductase: BPP0636.
  L-Methionine <=> L-Methionine S-oxide. L-Methionine + Thioredoxin disulfide + H2O <=> L-Methionine S-oxide + Thioredoxin (R02025, EC 1.8.4.14). Catalysed by L-methionine (R)-S-oxide reductase: BPP0102.
  Cob(I)yrinate a,c diamide <=> Adenosyl cobyrinate a,c diamide. Cob(I)yrinate a,c diamide + ATP <=> Adenosyl cobyrinate a,c diamide + Triphosphate (R05220, EC 2.5.1.17). Catalysed by cob(I)alamin adenosyltransferase: BPP0174.
  1-(5'-Phosphoribosyl)-5-amino-4-imidazolecarboxamide <=> 5-Amino-4-imidazolecarboxyamide. 1-(5'-Phosphoribosyl)-5-amino-4-imidazolecarboxamide + Diphosphate <=> 5-Amino-4-imidazolecarboxyamide + 5-Phospho-alpha-D-ribose 1-diphosphate (R04378, EC 2.4.2.7). Catalysed by adenine phosphoribosyltransferase: apt.
  Hypoxanthine <=> Adenine. Adenine + H2O <=> Hypoxanthine + Ammonia (R01244, EC 3.5.4.2). Catalysed by adenine deaminase: add (BPP1038).
  Dimethylallyl diphosphate <=> tRNA containing 6-isopentenyladenosine. Dimethylallyl diphosphate + tRNA adenine <=> Diphosphate + tRNA containing 6-isopentenyladenosine (R01122, EC 2.5.1.75). Catalysed by tRNA dimethylallyltransferase: miaA (BPP3624).
  D-Fructose 1-phosphate <=> Glycerone phosphate. D-Fructose 1-phosphate <=> Glycerone phosphate + D-Glyceraldehyde (R02568, EC 4.1.2.13). Catalysed by fructose-bisphosphate aldolase, class II: fba.
  D-Mannose <=> D-Mannose 6-phosphate. Protein N(pi)-phospho-L-histidine + D-Mannose <=> Protein histidine + D-Mannose 6-phosphate (R02630, EC 2.7.1.191). Catalysed by mannose PTS system EIIA component: BPP1966.
  CTP <=> CMP. CTP + H2O <=> CMP + Diphosphate (R00515, EC 3.6.1.-). Catalysed by nucleoside triphosphate pyrophosphatase: BPP2416.
  CMP <=> Cytidine. CMP + H2O <=> Cytidine + Orthophosphate (R00511, EC 3.1.3.5). Catalysed by 5'-nucleotidase: BPP0431; 5'/3'-nucleotidase: surE.
  CDP <=> CMP. ATP + CMP <=> ADP + CDP (R00512, EC 2.7.4.25). Catalysed by CMP/dCMP kinase: cmk (BPP3129).
  dCTP <=> dUTP. dCTP + H2O <=> dUTP + Ammonia (R02325, EC 3.5.4.13). Catalysed by dCTP deaminase: dcd (BPP0760).
  dUDP <=> dUMP. ATP + dUMP <=> ADP + dUDP (R02098, EC 2.7.4.9). Catalysed by dTMP kinase: tmk.
  D-Lysine <=> 6-Amino-2-oxohexanoate. D-Lysine + 2-Oxo acid <=> 6-Amino-2-oxohexanoate + D-Amino acid (R02851, EC 2.6.1.21). Catalysed by D-alanine transaminase: BPP0330.
  L-Serine <=> Dehydroalanine. L-Serine <=> Dehydroalanine + H2O (R00590, EC 4.3.1.17). Catalysed by L-serine dehydratase: sdaA.
  L-Serine <=> 5,10-Methylenetetrahydromethanopterin. L-Serine + 5,6,7,8-Tetrahydromethanopterin <=> 5,10-Methylenetetrahydromethanopterin + Glycine + H2O (R09099, EC 2.1.2.1). Catalysed by glycine hydroxymethyltransferase: glyA.
  N-Acetyl-D-glucosamine <=> N-Acetyl-alpha-D-glucosamine 1-phosphate. N-Acetyl-D-glucosamine + ATP <=> N-Acetyl-alpha-D-glucosamine 1-phosphate + ADP (R08968, EC 2.7.1.162, 2.7.1.-). Catalysed by N-acetylmuramate 1-kinase: BPP3668.
  Chitobiose <=> N-Acetyl-D-glucosamine. Chitobiose + H2O <=> 2 N-Acetyl-D-glucosamine (R00022, EC 3.2.1.52). Catalysed by beta-N-acetylhexosaminidase: nagZ (BPP1764).
  Uroporphyrinogen I <=> Coproporphyrinogen I. Uroporphyrinogen I <=> Coproporphyrinogen I + 4 CO2 (R04972, EC 4.1.1.37). Catalysed by uroporphyrinogen decarboxylase: hemE.
  Heme <=> Heme O. Heme + H2O + trans,trans-Farnesyl diphosphate <=> Heme O + Diphosphate (R07411, EC 2.5.1.141). Catalysed by heme o synthase: BPP4234.
  Heme O <=> Heme A. Heme O + H2O + 2 Acceptor <=> Heme A + 2 Reduced acceptor (R07412, EC 1.17.99.9). Catalysed by heme a synthase: BPP4235.
  Hydroxyproline <=> L-1-Pyrroline-3-hydroxy-5-carboxylate. Hydroxyproline + NAD+ <=> L-1-Pyrroline-3-hydroxy-5-carboxylate + NADH + H+ (R03291, EC 1.5.1.2). Catalysed by pyrroline-5-carboxylate reductase: proC.
  Hydroxyproline <=> L-1-Pyrroline-3-hydroxy-5-carboxylate. Hydroxyproline + NADP+ <=> L-1-Pyrroline-3-hydroxy-5-carboxylate + NADPH + H+ (R03293, EC 1.5.1.2). Catalysed by pyrroline-5-carboxylate reductase: proC.
  alpha-D-Ribose 1-phosphate <=> D-Ribose 5-phosphate (R01057, EC 5.4.2.2). Catalysed by phosphomannomutase / phosphoglucomutase: pgm.
  UMP <=> UTP. UTP + H2O <=> UMP + Diphosphate (R00662, EC 3.6.1.-). Catalysed by nucleoside triphosphate pyrophosphatase: BPP2416.
  UMP <=> Uridine. UMP + H2O <=> Uridine + Orthophosphate (R00963, EC 3.1.3.5). Catalysed by 5'-nucleotidase: BPP0431; 5'/3'-nucleotidase: surE.
  UMP <=> Uracil. UMP + Diphosphate <=> Uracil + 5-Phospho-alpha-D-ribose 1-diphosphate (R00966, EC 2.4.2.9). Catalysed by uracil phosphoribosyltransferase: upp (BPP1149).
  Thiamin diphosphate <=> Thiamin monophosphate. Thiamin diphosphate + H2O <=> Thiamin monophosphate + Orthophosphate (R00615, EC 3.6.1.-). Catalysed by ribosome biogenesis GTPase / thiamine phosphate phosphatase: BPP1668.
  Thiamin diphosphate <=> Thiamin triphosphate. Thiamin diphosphate + ADP <=> Thiamin triphosphate + AMP (R11319, EC 2.7.4.3). Catalysed by adenylate kinase: adK.
  1-Phosphatidyl-D-myo-inositol <=> Inositol 1-phosphate. 1-Phosphatidyl-D-myo-inositol + H2O <=> Inositol 1-phosphate + 1,2-Diacyl-sn-glycerol (R03332, EC 3.1.4.3). Catalysed by phospholipase C: BPP1702.
  Inositol 1-phosphate <=> myo-Inositol. Inositol 1-phosphate + H2O <=> myo-Inositol + Orthophosphate (R01185, EC 3.1.3.25). Catalysed by myo-inositol-1(or 4)-monophosphatase: suhB, BPP3728.
  2-Polyprenyl-6-methoxyphenol <=> 2-Polyprenyl-6-methoxy-1,4-benzoquinone. 2-Polyprenyl-6-methoxyphenol + Oxygen <=> 2-Polyprenyl-6-methoxy-1,4-benzoquinone + H2O (R08773, EC 1.14.13.-). Catalysed by 2-octaprenyl-6-methoxyphenol hydroxylase: BPP3563.
  2-Polyprenyl-6-methoxy-1,4-benzoquinone <=> 2-Polyprenyl-3-methyl-6-methoxy-1,4-benzoquinone. 2-Polyprenyl-6-methoxy-1,4-benzoquinone + S-Adenosyl-L-methionine <=> 2-Polyprenyl-3-methyl-6-methoxy-1,4-benzoquinone + S-Adenosyl-L-homocysteine (R08774). Catalysed by demethylmenaquinone methyltransferase / 2-methoxy-6-polyprenyl-1,4-benzoquinol methylase: ubiE.
  2-Polyprenyl-3-methyl-6-methoxy-1,4-benzoquinone <=> 2-Polyprenyl-3-methyl-5-hydroxy-6-methoxy-1,4-benzoquinone. 2-Polyprenyl-3-methyl-6-methoxy-1,4-benzoquinone + Reduced acceptor + Oxygen <=> 2-Polyprenyl-3-methyl-5-hydroxy-6-methoxy-1,4-benzoquinone + Acceptor + H2O (R08775, EC 1.14.13.-). Catalysed by 3-demethoxyubiquinol 3-hydroxylase: BPP0789.
  Links Ubiquinol and Ubiquinone. 2 Ubiquinol + Oxygen + 4 H+ <=> 2 Ubiquinone + 2 H2O + 4 H+ (R11325, EC 7.1.1.7). Catalysed by cytochrome bd ubiquinol oxidase subunit I: cioA (BPP1024), BPP3577, cydA (BPP4025); cytochrome bd ubiquinol oxidase subunit II: cioB (BPP1025), BPP3576, cydB (BPP4024).
  Links Ubiquinol and Ubiquinone. 2 Ubiquinol + Oxygen + 8 H+ <=> 2 Ubiquinone + 2 H2O + 8 H+ (R11335, EC 7.1.1.3). Catalysed by cytochrome o ubiquinol oxidase subunit II: cyoA (BPP1067), BPP1094; cytochrome o ubiquinol oxidase subunit I: cyoB (BPP1068), BPP1093.
  Carboxynorspermidine <=> Norspermidine. Carboxynorspermidine <=> Norspermidine + CO2 (R09082, EC 4.1.1.96). Catalysed by carboxynorspermidine decarboxylase: nspC (BPP3684).
  meso-2,6-Diaminoheptanedioate <=> UDP-N-acetylmuramoyl-L-alanyl-gamma-D-glutamyl-meso-2,6-diaminopimelate. ATP + UDP-N-acetylmuramoyl-L-alanyl-D-glutamate + meso-2,6-Diaminoheptanedioate <=> ADP + Orthophosphate + UDP-N-acetylmuramoyl-L-alanyl-gamma-D-glutamyl-meso-2,6-diaminopimelate (R02788, EC 6.3.2.13). Catalysed by MurE/MurF fusion protein: murE (BPP3756).
  UDP-N-acetylmuramoyl-L-alanyl-gamma-D-glutamyl-meso-2,6-diaminopimelate <=> UDP-N-acetylmuramoyl-L-alanyl-D-glutamyl-6-carboxy-L-lysyl-D-alanyl-D-alanine. ATP + UDP-N-acetylmuramoyl-L-alanyl-gamma-D-glutamyl-meso-2,6-diaminopimelate + D-Alanyl-D-alanine <=> ADP + Orthophosphate + UDP-N-acetylmuramoyl-L-alanyl-D-glutamyl-6-carboxy-L-lysyl-D-alanyl-D-alanine (R04617, EC 6.3.2.10). Catalysed by MurE/MurF fusion protein: murE.
  UDP-N-acetylmuramoyl-L-alanyl-D-glutamyl-6-carboxy-L-lysyl-D-alanyl-D-alanine <=> Undecaprenyl-diphospho-N-acetylmuramoyl-L-alanyl-D-glutamyl-meso-2,6-diaminopimeloyl-D-alanyl-D-alanine. UDP-N-acetylmuramoyl-L-alanyl-D-glutamyl-6-carboxy-L-lysyl-D-alanyl-D-alanine + di-trans,poly-cis-Undecaprenyl phosphate <=> UMP + Undecaprenyl-diphospho-N-acetylmuramoyl-L-alanyl-D-glutamyl-meso-2,6-diaminopimeloyl-D-alanyl-D-alanine (R05630, EC 2.7.8.13). Catalysed by phospho-N-acetylmuramoyl-pentapeptide-transferase: murX (BPP3755).
  Undecaprenyl-diphospho-N-acetylmuramoyl-L-alanyl-D-glutamyl-meso-2,6-diaminopimeloyl-D-alanyl-D-alanine <=> Undecaprenyl-diphospho-N-acetylmuramoyl-(N-acetylglucosamine)-L-alanyl-D-glutamyl-meso-2,6-diaminopimeloyl-D-alanyl-D-alanine. Undecaprenyl-diphospho-N-acetylmuramoyl-L-alanyl-D-glutamyl-meso-2,6-diaminopimeloyl-D-alanyl-D-alanine + UDP-N-acetyl-alpha-D-glucosamine <=> Undecaprenyl-diphospho-N-acetylmuramoyl-(N-acetylglucosamine)-L-alanyl-D-glutamyl-meso-2,6-diaminopimeloyl-D-alanyl-D-alanine + UDP (R05032, EC 2.4.1.227). Catalysed by UDP-N-acetylglucosamine--N-acetylmuramyl-(pentapeptide) pyrophosphoryl-undecaprenol N-acetylglucosamine transferase: murG (BPP3752).
  D-Glucuronolactone <=> D-Glucarate. D-Glucuronolactone + NAD+ + 2 H2O <=> D-Glucarate + NADH + H+ (R02957, EC 1.2.1.3). Catalysed by aldehyde dehydrogenase (NAD+): BPP4379.
  2,5-Dioxopentanoate <=> 2-Oxoglutarate. 2,5-Dioxopentanoate + NAD+ + H2O <=> 2-Oxoglutarate + NADH + H+ (R11768, EC 1.2.1.-). Catalysed by alpha-ketoglutaric semialdehyde dehydrogenase: BPP0635, BPP4173.
  5-Dehydro-4-deoxy-D-glucarate <=> 2-Hydroxy-3-oxopropanoate. 5-Dehydro-4-deoxy-D-glucarate <=> Pyruvate + 2-Hydroxy-3-oxopropanoate (R02754, EC 4.1.2.20). Catalysed by 2-dehydro-3-deoxyglucarate aldolase: BPP2555.
  Indole-3-acetaldehyde <=> Indole-3-acetate. Indole-3-acetaldehyde + NAD+ + H2O <=> Indole-3-acetate + NADH + H+ (R02678, EC 1.2.1.3). Catalysed by aldehyde dehydrogenase (NAD+): BPP4379.
  (Indol-3-yl)acetamide <=> Indole-3-acetate. (Indol-3-yl)acetamide + H2O <=> Indole-3-acetate + Ammonia (R03096, EC 3.5.1.-). Catalysed by indoleacetamide hydrolase: BPP3587.
  4-Hydroxybenzoyl-CoA <=> 4-Hydroxybenzoate. 4-Hydroxybenzoyl-CoA + H2O <=> 4-Hydroxybenzoate + CoA (R01301, EC 3.1.2.23). Catalysed by 4-hydroxybenzoyl-CoA thioesterase: BPP3939.
  Phenylacetyl-CoA <=> Phenylacetic acid. Phenylacetyl-CoA + H2O <=> Phenylacetic acid + CoA (R09840, EC 3.1.2.-). Catalysed by acyl-CoA thioesterase: paaI (BPP1680).
  3-Oxoadipyl-CoA <=> 3-Oxoadipate. Succinyl-CoA + 3-Oxoadipate <=> Succinate + 3-Oxoadipyl-CoA (R02990, EC 2.8.3.6). Catalysed by 3-oxoadipate CoA-transferase, alpha subunit: catI (BPP0412), pcaI (BPP2019); 3-oxoadipate CoA-transferase, beta subunit: catJ (BPP0411), pcaJ (BPP2020).
  L-Formylkynurenine <=> Formylanthranilate. L-Formylkynurenine + H2O <=> Formylanthranilate + L-Alanine (R03936, EC 3.7.1.3). Catalysed by kynureninase: BPP0242.
  Anthranilate <=> L-Kynurenine. L-Kynurenine + H2O <=> Anthranilate + L-Alanine (R00987, EC 3.7.1.3). Catalysed by kynureninase: BPP0242.
  3-Hydroxyanthranilate <=> Cinnavalininate. 2 3-Hydroxyanthranilate + 4 Oxygen <=> Cinnavalininate + 2 Superoxide + 2 Hydrogen peroxide + 2 H+ (R02670, EC 1.11.1.6). Catalysed by catalase: katA.
  Nicotinate D-ribonucleotide <=> Nicotinate. Nicotinate D-ribonucleotide + Diphosphate + ADP + Orthophosphate <=> Nicotinate + 5-Phospho-alpha-D-ribose 1-diphosphate + ATP + H2O + H+ (R01724, EC 6.3.4.21). Catalysed by nicotinate phosphoribosyltransferase: pncB (BPP3329).
  Nicotinate <=> Nicotinamide. Nicotinamide + H2O <=> Nicotinate + Ammonia (R01268, EC 3.5.1.19). Catalysed by nicotinamidase/pyrazinamidase: BPP2513.
  Nicotinate D-ribonucleotide <=> Nicotinate D-ribonucleoside. Nicotinate D-ribonucleotide + H2O <=> Nicotinate D-ribonucleoside + Orthophosphate (R03346, EC 3.1.3.5). Catalysed by 5'-nucleotidase: BPP0431; 5'/3'-nucleotidase: surE.
  NAD+ <=> NADP+. ATP + NAD+ <=> ADP + NADP+ (R00104, EC 2.7.1.23). Catalysed by NAD+ kinase: BPP3491.
  NAD+ <=> NADP+. NADPH + NAD+ + H+ <=> NADP+ + NADH + H+ (R13176, EC 7.1.1.1). Catalysed by proton-translocating NAD(P)+ transhydrogenase subunit alpha: pntAB (BPP2498), pntaA (BPP2499); proton-translocating NAD(P)+ transhydrogenase subunit beta: pntB (BPP2497).
  dGDP <=> dGTP. dGTP + Pyruvate <=> dGDP + Phosphoenolpyruvate (R01858, EC 2.7.1.40). Catalysed by pyruvate kinase: pykA.
  dGDP <=> dGMP. ATP + dGMP <=> ADP + dGDP (R02090, EC 2.7.4.8). Catalysed by guanylate kinase: gmK.
  dCDP <=> dCMP. ATP + dCMP <=> ADP + dCDP (R01665, EC 2.7.4.25). Catalysed by CMP/dCMP kinase: cmk.
  L-Alanine <=> D-Alanine (R00401, EC 5.1.1.1). Catalysed by alanine racemase: dadX (BPP1835), alr (BPP2247).
  Formate <=> CO2. Formate + NAD+ <=> H+ + CO2 + NADH (R00519, EC 1.17.1.9). Catalysed by formate dehydrogenase: BPP1186; formate dehydrogenase major subunit: fdsA (BPP1105), fdhA (BPP1933); formate dehydrogenase iron-sulfur subunit: fdhB (BPP1934); formate dehydrogenase subunit delta: fdsD (BPP1103); formate dehydrogenase subunit gamma: fdsG (BPP1107), fdhC (BPP1936).
  D-Arginine <=> 5-Guanidino-2-oxopentanoate. D-Arginine + 2-Oxo acid <=> 5-Guanidino-2-oxopentanoate + D-Amino acid (R02924, EC 2.6.1.21). Catalysed by D-alanine transaminase: BPP0330.
  L-Arginine <=> Octopine. Octopine + H2O + Acceptor <=> L-Arginine + Pyruvate + Reduced acceptor (R12707). Catalysed by octopine oxidase subunit A: BPP0899; octopine oxidase subunit B: BPP0901.
  Indole <=> L-Tryptophan. L-Serine + Indole <=> L-Tryptophan + H2O (R00674, EC 4.2.1.20). Catalysed by tryptophan synthase alpha chain: trpA; tryptophan synthase beta chain: trpB.
  Pyridoxal phosphate <=> Pyridoxamine phosphate. Pyridoxamine phosphate + H2O + Oxygen <=> Pyridoxal phosphate + Ammonia + Hydrogen peroxide (R00277, EC 1.4.3.5). Catalysed by pyridoxamine 5'-phosphate oxidase: pdxH.
  Pyridoxamine phosphate <=> Pyridoxamine. ATP + Pyridoxamine <=> ADP + Pyridoxamine phosphate (R02493, EC 2.7.1.35). Catalysed by pyridoxine kinase: pdxK.
  Androstenedione <=> Androsta-1,4-diene-3,17-dione. Androstenedione + Acceptor <=> Androsta-1,4-diene-3,17-dione + Reduced acceptor (R09884, EC 1.3.99.4). Catalysed by 3-oxosteroid 1-dehydrogenase: BPP0873.
  dTTP <=> dTMP. dTTP + H2O <=> dTMP + Diphosphate (R11323, EC 3.6.1.-). Catalysed by nucleoside triphosphate pyrophosphatase: BPP2416.
  Thymidine <=> dTMP. dTMP + H2O <=> Thymidine + Orthophosphate (R01569, EC 3.1.3.5). Catalysed by 5'-nucleotidase: BPP0431; 5'/3'-nucleotidase: surE.
  Toluene <=> 4-Cresol. Toluene + NADH + H+ + Oxygen <=> 4-Cresol + NAD+ + H2O (R05666, EC 1.14.13.236). Catalysed by toluene monooxygenase electron transfer component: BPP0517.
  7,8-Diaminononanoate <=> 8-Amino-7-(carboxyamino)nonanoate. 7,8-Diaminononanoate + CO2 <=> 8-Amino-7-(carboxyamino)nonanoate (R12933, EC 6.3.3.3). Catalysed by dethiobiotin synthetase: BPP1773.
  3-Hydroxypimeloyl-CoA <=> 3-Oxopimeloyl-CoA. 3-Hydroxypimeloyl-CoA + NAD+ <=> 3-Oxopimeloyl-CoA + NADH + H+ (R05305, EC 1.1.1.35). Catalysed by 3-hydroxyacyl-CoA dehydrogenase / enoyl-CoA hydratase / 3-hydroxybutyryl-CoA epimerase: BPP2343; 3-hydroxyacyl-CoA dehydrogenase: BPP2341, BPP4217.
  Biotin <=> Biotinyl-5'-AMP. ATP + Biotin <=> Diphosphate + Biotinyl-5'-AMP (R01074, EC 6.3.4.15). Catalysed by BirA family transcriptional regulator, biotin operon repressor / biotin---[acetyl-CoA-carboxylase] ligase: birA (BPP0160).
  Biotinyl-5'-AMP <=> Holo-[carboxylase]. Biotinyl-5'-AMP + Apo-[carboxylase] <=> AMP + Holo-[carboxylase] (R05145, EC 6.3.4.15). Catalysed by BirA family transcriptional regulator, biotin operon repressor / biotin---[acetyl-CoA-carboxylase] ligase: birA.
  (S)-Ureidoglycolate <=> Urea. (S)-Ureidoglycolate <=> Glyoxylate + Urea (R00776, EC 4.3.2.3). Catalysed by ureidoglycolate lyase: allA (BPP0689).
  Urea <=> HCO3-. Urea + 2 H2O <=> HCO3- + 2 Ammonia (R13420, EC 3.5.1.5). Catalysed by urease subunit alpha: ureC (BPP3855); urease subunit beta: ureB (BPP3856); urease subunit gamma: ureA (BPP3858).
  HCO3- <=> CO2. HCO3- + H+ <=> CO2 + H2O (R10092, EC 4.2.1.1). Catalysed by carbonic anhydrase: BPP2082.
  Maltose <=> D-Glucose. Amylose + n D-Glucose <=> n Maltose (R05196, EC 2.4.1.25). Catalysed by 4-alpha-glucanotransferase: malQ.
  4a-Hydroxytetrahydrobiopterin <=> Dihydrobiopterin. 4a-Hydroxytetrahydrobiopterin <=> Dihydrobiopterin + H2O (R04734, EC 4.2.1.96). Catalysed by 4a-hydroxytetrahydrobiopterin dehydratase: BPP3671.
  Tetrahydrobiopterin <=> 7,8-Dihydrobiopterin. Tetrahydrobiopterin + NADP+ <=> 7,8-Dihydrobiopterin + NADPH + H+ (R11765, EC 1.5.1.3). Catalysed by dihydrofolate reductase: folA.
  O-Acetyl-L-serine <=> S-Sulfo-L-cysteine. O-Acetyl-L-serine + Thiosulfate <=> S-Sulfo-L-cysteine + Acetate (R03132, EC 2.5.1.144). Catalysed by S-sulfo-L-cysteine synthase (O-acetyl-L-serine-dependent): cysM (BPP3120).
  (2R)-3-Sulfolactate <=> 3-Sulfopyruvate. (2R)-3-Sulfolactate + NADP+ <=> 3-Sulfopyruvate + NADPH + H+ (R07137, EC 1.1.1.338). Catalysed by (2R)-3-sulfolactate dehydrogenase (NADP+): BPP4084.
  Ectoine <=> 5-Hydroxyectoine. Ectoine + 2-Oxoglutarate + Oxygen <=> 5-Hydroxyectoine + Succinate + CO2 (R08050, EC 1.14.11.55). Catalysed by ectoine hydroxylase: BPP1891.
  Reduced FMN <=> FMN. Reduced FMN + NADP+ <=> FMN + NADPH + H+ (R05706, EC 1.5.1.38). Catalysed by FMN reductase: BPP0636.
  Reduced FMN <=> Prenylated FMNH2. Dimethylallyl phosphate + Reduced FMN <=> Prenylated FMNH2 + Orthophosphate (R11225, EC 2.5.1.129). Catalysed by flavin prenyltransferase: BPP0385.
  2-Hydroxyhepta-2,4-dienedioate <=> 2,4-Dihydroxyhept-2-enedioate. 2-Hydroxyhepta-2,4-dienedioate + H2O <=> 2,4-Dihydroxyhept-2-enedioate (R06897, EC 4.2.1.-). Catalysed by 2-oxo-hept-3-ene-1,7-dioate hydratase: BPP2186.
  2-Oxohept-3-enedioate <=> 2,4-Dihydroxyhept-2-enedioate. 2-Oxohept-3-enedioate + H2O <=> 2,4-Dihydroxyhept-2-enedioate (R04132, EC 4.2.1.-). Catalysed by 2-oxo-hept-3-ene-1,7-dioate hydratase: BPP2186.
  S-(Hydroxymethyl)glutathione <=> S-Formylglutathione. S-(Hydroxymethyl)glutathione + NAD+ <=> S-Formylglutathione + NADH + H+ (R06983, EC 1.1.1.284). Catalysed by S-(hydroxymethyl)glutathione dehydrogenase / alcohol dehydrogenase: adhI.
  S-Formylglutathione <=> Formate. S-Formylglutathione + H2O <=> Formate + Glutathione (R00527, EC 3.1.2.12). Catalysed by S-formylglutathione hydrolase: BPP4250.
  N-Methyl-L-glutamate <=> Formaldehyde. N-Methyl-L-glutamate + Acceptor + H2O <=> L-Glutamate + Formaldehyde + Reduced acceptor (R00609, EC 1.5.99.5). Catalysed by methylglutamate dehydrogenase subunit A: soxB (BPP3505); methylglutamate dehydrogenase subunit B: soxD (BPP3504); methylglutamate dehydrogenase subunit C: soxA (BPP3503); methylglutamate dehydrogenase subunit D: soxG (BPP3502).
  D-Galactaro-1,4-lactone <=> 5-Dehydro-4-deoxy-D-glucarate (R10847, EC 5.5.1.27). Catalysed by D-galactarolactone cycloisomerase: BPP1390.
  Molybdoenzyme molybdenum cofactor <=> Guanylyl molybdenum cofactor. Molybdoenzyme molybdenum cofactor + GTP <=> Guanylyl molybdenum cofactor + Diphosphate (R11581, EC 2.7.7.77). Catalysed by molybdenum cofactor guanylyltransferase: mobA (BPP1927).
  Molybdoenzyme molybdenum cofactor <=> Cytidylyl molybdenum cofactor. Molybdoenzyme molybdenum cofactor + CTP <=> Cytidylyl molybdenum cofactor + Diphosphate (R11582, EC 2.7.7.76). Catalysed by molybdenum cofactor cytidylyltransferase: BPP0267.
  Ureidoacrylate <=> Aminoacrylate. Ureidoacrylate + H2O <=> Aminoacrylate + Carbamate (R09980, EC 3.5.1.110). Catalysed by ureidoacrylate peracid hydrolase: BPP3892.
  5-Oxoproline <=> L-Glutamate. ATP + 5-Oxoproline + 2 H2O <=> ADP + Orthophosphate + L-Glutamate (R00251, EC 3.5.2.9). Catalysed by 5-oxoprolinase (ATP-hydrolysing): oplaH (BPP3012); 5-oxoprolinase (ATP-hydrolysing) subunit A: BPP4006.
